Pathway: Degradation of aromatic compounds - Hydrogenophaga taeniospiralis
KEGG pathway htn01220
Organism: Hydrogenophaga taeniospiralis (Prokaryotes > Bacteria > Betaproteobacteria > Hydrogenophaga)
The steps and any description are KEGG's general ones. This genome's genes are matched to them by orthology.
Class: Pathway map

[Catechol meta-cleavage, catechol => acetyl-CoA / 4-methylcatechol => propanoyl-CoA (module M00569, complete in this genome)]
(1) Catechol => 2-Hydroxymuconate semialdehyde. Catechol + Oxygen <=> 2-Hydroxymuconate semialdehyde (R00816, EC 1.13.11.2). Catalysed by catechol 2,3-dioxygenase: KI616_01985.
(2) 2-Hydroxymuconate semialdehyde => 2-Hydroxymuconate. 2-Hydroxymuconate semialdehyde + NAD+ + H2O <=> 2-Hydroxymuconate + NADH + H+ (R02762, EC 1.2.1.85). Catalysed by aminomuconate-semialdehyde/2-hydroxymuconate-6-semialdehyde dehydrogenase: KI616_01975.
(3) 2-Hydroxymuconate <=> gamma-Oxalocrotonate (R03966, EC 5.3.2.6). Catalysed by 4-oxalocrotonate tautomerase: KI616_01955.
(4) gamma-Oxalocrotonate => 2-Hydroxy-2,4-pentadienoate. gamma-Oxalocrotonate <=> 2-Hydroxy-2,4-pentadienoate + CO2 (R02602, EC 4.1.1.77). Catalysed by 2-oxo-3-hexenedioate decarboxylase: KI616_01940, dmpH (KI616_01960).
- Alternative to steps 2-4: 2-Hydroxymuconate semialdehyde => 2-Hydroxy-2,4-pentadienoate. 2-Hydroxy-2,4-pentadienoate + Formate <=> 2-Hydroxymuconate semialdehyde + H2O (R02604, EC 3.7.1.9). Catalysed by 2-hydroxymuconate-semialdehyde hydrolase: KI616_01970.
(5) 2-Hydroxy-2,4-pentadienoate => 4-Hydroxy-2-oxopentanoate. 2-Hydroxy-2,4-pentadienoate + H2O <=> 4-Hydroxy-2-oxopentanoate (R02601, EC 4.2.1.80). Catalysed by 2-keto-4-pentenoate hydratase: KI616_21305; 2-oxopent-4-enoate/cis-2-oxohex-4-enoate hydratase: dmpE (KI616_01965).
(6) 4-Hydroxy-2-oxopentanoate => Pyruvate + Acetaldehyde. Acetaldehyde + Pyruvate <=> 4-Hydroxy-2-oxopentanoate (R00750, EC 4.1.3.39). Catalysed by 4-hydroxy-2-oxovalerate/4-hydroxy-2-oxohexanoate aldolase: dmpG (KI616_01945).
(7) Acetaldehyde => Acetyl-CoA. Acetaldehyde + CoA + NAD+ <=> Acetyl-CoA + NADH + H+ (R00228, EC 1.2.1.10). Catalysed by acetaldehyde/propanal dehydrogenase: KI616_01950.
(8) New starting compound: 4-Methylcatechol => 2-Hydroxy-5-methyl-cis,cis-muconic semialdehyde. 4-Methylcatechol + Oxygen <=> 2-Hydroxy-5-methyl-cis,cis-muconic semialdehyde (R05295, EC 1.13.11.2). Catalysed by catechol 2,3-dioxygenase: KI616_01985.
(9) 2-Hydroxy-5-methyl-cis,cis-muconic semialdehyde => 2-Hydroxy-5-methyl-cis,cis-muconate. 2-Hydroxy-5-methyl-cis,cis-muconic semialdehyde + NAD+ + H2O <=> 2-Hydroxy-5-methyl-cis,cis-muconate + NADH + H+ (R05353, EC 1.2.1.85). Catalysed by aminomuconate-semialdehyde/2-hydroxymuconate-6-semialdehyde dehydrogenase: KI616_01975.
(10) 2-Hydroxy-5-methyl-cis,cis-muconate <=> 2-Oxo-5-methyl-cis-muconate (R05389, EC 5.3.2.6). Catalysed by 4-oxalocrotonate tautomerase: KI616_01955.
(11) 2-Oxo-5-methyl-cis-muconate => 2-Hydroxy-cis-hex-2,4-dienoate. 2-Oxo-5-methyl-cis-muconate <=> 2-Hydroxy-cis-hex-2,4-dienoate + CO2 (R05374, EC 4.1.1.77). Catalysed by 2-oxo-3-hexenedioate decarboxylase: KI616_01940, dmpH.
- Alternative to steps 9-11: 2-Hydroxy-5-methyl-cis,cis-muconic semialdehyde => 2-Hydroxy-cis-hex-2,4-dienoate. 2-Hydroxy-5-methyl-cis,cis-muconic semialdehyde + H2O <=> Formate + 2-Hydroxy-cis-hex-2,4-dienoate (R05865, EC 3.7.1.9). Catalysed by 2-hydroxymuconate-semialdehyde hydrolase: KI616_01970.
(12) 2-Hydroxy-cis-hex-2,4-dienoate => 4-Hydroxy-2-oxohexanoic acid. 2-Hydroxy-cis-hex-2,4-dienoate + H2O <=> 4-Hydroxy-2-oxohexanoic acid (R05864, EC 4.2.1.132). Catalysed by 2-oxopent-4-enoate/cis-2-oxohex-4-enoate hydratase: dmpE.
(13) 4-Hydroxy-2-oxohexanoic acid => Pyruvate + Propanal. Propanal + Pyruvate <=> 4-Hydroxy-2-oxohexanoic acid (R05298, EC 4.1.3.43). Catalysed by 4-hydroxy-2-oxovalerate/4-hydroxy-2-oxohexanoate aldolase: dmpG.
(14) Propanal => Propanoyl-CoA. Propanal + NAD+ + CoA <=> Propanoyl-CoA + NADH + H+ (R09097, EC 1.2.1.87). Catalysed by acetaldehyde/propanal dehydrogenase: KI616_01950.

[Homoprotocatechuate degradation, homoprotocatechuate => 2-oxohept-3-enedioate (module M00533, complete in this genome)]
(1) 3,4-Dihydroxyphenylacetate => 2-Hydroxy-5-carboxymethylmuconate semialdehyde. 3,4-Dihydroxyphenylacetate + Oxygen <=> 2-Hydroxy-5-carboxymethylmuconate semialdehyde (R03303, EC 1.13.11.15). Catalysed by 3,4-dihydroxyphenylacetate 2,3-dioxygenase: hpaD (KI616_01850).
(2) 2-Hydroxy-5-carboxymethylmuconate semialdehyde => 5-Carboxymethyl-2-hydroxymuconate. 2-Hydroxy-5-carboxymethylmuconate semialdehyde + NAD+ + H2O <=> 5-Carboxymethyl-2-hydroxymuconate + NADH + H+ (R04418, EC 1.1.1.312, 1.2.1.60). Catalysed by 5-carboxymethyl-2-hydroxymuconic-semialdehyde dehydrogenase: hpaE (KI616_01845); 2-hydroxy-4-carboxymuconate semialdehyde hemiacetal dehydrogenase: KI616_18165.
(3) 5-Carboxymethyl-2-hydroxymuconate <=> 5-Carboxy-2-oxohept-3-enedioate (R04379, EC 5.3.3.10). Catalysed by 5-carboxymethyl-2-hydroxymuconate isomerase: KI616_01855.
(4) 5-Carboxy-2-oxohept-3-enedioate => 2-Hydroxyhepta-2,4-dienedioate. 5-Carboxy-2-oxohept-3-enedioate <=> 2-Hydroxyhepta-2,4-dienedioate + CO2 (R04380, EC 4.1.1.68). Catalysed by 5-oxopent-3-ene-1,2,5-tricarboxylate decarboxylase / 2-hydroxyhepta-2,4-diene-1,7-dioate isomerase: KI616_01835, KI616_01840.
(5) 2-Hydroxyhepta-2,4-dienedioate => 2-Oxohept-3-enedioate. 2-Oxohept-3-enedioate <=> 2-Hydroxyhepta-2,4-dienedioate (R04134, EC 5.3.3.-). Catalysed by 5-oxopent-3-ene-1,2,5-tricarboxylate decarboxylase / 2-hydroxyhepta-2,4-diene-1,7-dioate isomerase: KI616_01835, KI616_01840.

[Benzene degradation, benzene => catechol (module M00548, complete in this genome)]
(1) Benzene => Phenol. Benzene + Oxygen + NADH + H+ <=> Phenol + NAD+ + H2O (R10042, EC 1.14.13.244). Catalysed by phenol/toluene 2-monooxygenase (NADH) P3/A3: KI616_02005; phenol/toluene 2-monooxygenase (NADH) P1/A1: KI616_02015; phenol/toluene 2-monooxygenase (NADH) P2/A2: KI616_02010; phenol/toluene 2-monooxygenase (NADH) P4/A4: KI616_02000; phenol/toluene 2-monooxygenase (NADH) P5/A5: KI616_01995; phenol/toluene 2-monooxygenase (NADH) P0/A0: KI616_02020.
(2) Phenol => Catechol. Phenol + Oxygen + NADH + H+ <=> Catechol + NAD+ + H2O (R10043, EC 1.14.13.244). Catalysed by phenol/toluene 2-monooxygenase (NADH) P3/A3: KI616_02005; phenol/toluene 2-monooxygenase (NADH) P1/A1: KI616_02015; phenol/toluene 2-monooxygenase (NADH) P2/A2: KI616_02010; phenol/toluene 2-monooxygenase (NADH) P4/A4: KI616_02000; phenol/toluene 2-monooxygenase (NADH) P5/A5: KI616_01995; phenol/toluene 2-monooxygenase (NADH) P0/A0: KI616_02020.

[Phthalate degradation, phthalate => protocatechuate (module M00623, complete in this genome)]
(1) Phthalate => cis-4,5-Dihydroxycyclohexa-1(6),2-diene-1,2-dicarboxylate. Phthalate + Oxygen + NADH + H+ <=> cis-4,5-Dihydroxycyclohexa-1(6),2-diene-1,2-dicarboxylate + NAD+ (R03630, EC 1.14.12.7). Catalysed by phthalate 4,5-dioxygenase: KI616_03525, KI616_03615; phthalate 4,5-dioxygenase reductase component: KI616_03505, KI616_03545.
(2) cis-4,5-Dihydroxycyclohexa-1(6),2-diene-1,2-dicarboxylate => 4,5-Dihydroxyphthalate. cis-4,5-Dihydroxycyclohexa-1(6),2-diene-1,2-dicarboxylate + NAD+ <=> 4,5-Dihydroxyphthalate + NADH + H+ (R05275, EC 1.3.1.64). Catalysed by phthalate 4,5-cis-dihydrodiol dehydrogenase: KI616_03500, KI616_03540.
(3) 4,5-Dihydroxyphthalate => 3,4-Dihydroxybenzoate. 4,5-Dihydroxyphthalate <=> 3,4-Dihydroxybenzoate + CO2 (R01635, EC 4.1.1.55). Catalysed by 4,5-dihydroxyphthalate decarboxylase: KI616_03510, KI616_03530.

[Toluene degradation, toluene => benzoate (module M00538, partly present)]
(1) Toluene => Benzyl alcohol. Benzyl alcohol + 2 Oxidized ferredoxin + H2O <=> Toluene + Oxygen + 2 Reduced ferredoxin + 2 H+ (R02550, EC 1.14.13.-). Catalysed by toluene monooxygenase system protein A: KI616_01925; toluene monooxygenase system protein B: KI616_01920; toluene monooxygenase system ferredoxin subunit: KI616_01915; toluene monooxygenase system protein D: KI616_01910; toluene monooxygenase system protein E: KI616_01905; toluene monooxygenase electron transfer component: KI616_01900.
(2) Benzyl alcohol => Benzaldehyde. Reaction R01763. No gene is listed for this step.
(3) Benzaldehyde => Benzoate. Benzaldehyde + NAD+ + H2O <=> Benzoate + NADH + H+ (R01419, EC 1.2.1.28). Catalysed by benzaldehyde dehydrogenase (NAD): KI616_02470, KI616_20700, KI616_24720.

[Further reactions]
- trans-Cinnamate => cis-3-(3-Carboxyethenyl)-3,5-cyclohexadiene-1,2-diol. trans-Cinnamate + Oxygen + NADH + H+ <=> cis-3-(3-Carboxyethenyl)-3,5-cyclohexadiene-1,2-diol + NAD+ (R06783, EC 1.14.12.19). Catalysed by 3-phenylpropionate/trans-cinnamate dioxygenase ferredoxin reductase component: KI616_18065; 3-phenylpropionate/trans-cinnamate dioxygenase ferredoxin component: KI616_20595.
- trans-3-Hydroxycinnamate => trans-2,3-Dihydroxycinnamate. trans-3-Hydroxycinnamate + Oxygen + NADH + H+ <=> trans-2,3-Dihydroxycinnamate + H2O + NAD+ (R06787, EC 1.14.13.127). Catalysed by 3-(3-hydroxy-phenyl)propionate hydroxylase: KI616_05710, KI616_11670, KI616_22730.
- p-Tolualdehyde => Toluate. p-Tolualdehyde + NADP+ + H2O <=> Toluate + NADPH + H+ (R05289, EC 1.2.1.28). Catalysed by benzaldehyde dehydrogenase (NAD): KI616_02470, KI616_20700, KI616_24720.
- 2-Methylbenzaldehyde => o-Toluate. 2-Methylbenzaldehyde + NADP+ + H2O <=> o-Toluate + NADPH + H+ (R05663, EC 1.2.1.28). Catalysed by benzaldehyde dehydrogenase (NAD): KI616_02470, KI616_20700, KI616_24720.
- 3-Methylbenzaldehyde => m-Methylbenzoate. 3-Methylbenzaldehyde + NADP+ + H2O <=> m-Methylbenzoate + NADPH + H+ (R05664, EC 1.2.1.28). Catalysed by benzaldehyde dehydrogenase (NAD): KI616_02470, KI616_20700, KI616_24720.
- Naphthalene => cis-1,2-Dihydronaphthalene-1,2-diol. Naphthalene + Oxygen + NADH + H+ <=> cis-1,2-Dihydronaphthalene-1,2-diol + NAD+ (R02968, EC 1.14.12.12). Catalysed by naphthalene 1,2-dioxygenase ferredoxin component: KI616_03145.
- 2-Hydroxycyclohexane-1-carbonyl-CoA => 2-Oxocyclohexane-1-carbonyl-CoA. 2-Hydroxycyclohexane-1-carbonyl-CoA + NAD+ <=> 2-Oxocyclohexane-1-carbonyl-CoA + NADH + H+ (R05582, EC 1.1.1.-). Catalysed by 2-hydroxycyclohexanecarboxyl-CoA dehydrogenase: KI616_05355.
- 3,4-Dihydroxybenzoate => 3-Carboxy-cis,cis-muconate. 3,4-Dihydroxybenzoate + Oxygen <=> 3-Carboxy-cis,cis-muconate (R01631, EC 1.13.11.3). Catalysed by protocatechuate 3,4-dioxygenase, beta subunit: KI616_02845.
- 2-Carboxy-2,5-dihydro-5-oxofuran-2-acetate => 2-Oxo-2,3-dihydrofuran-5-acetate. 2-Carboxy-2,5-dihydro-5-oxofuran-2-acetate <=> 2-Oxo-2,3-dihydrofuran-5-acetate + CO2 (R03470, EC 4.1.1.44). Catalysed by 4-carboxymuconolactone decarboxylase: pcaC (KI616_10095).
- 4-Hydroxybenzoate => 3,4-Dihydroxybenzoate. 4-Hydroxybenzoate + Oxygen + NADPH + H+ <=> 3,4-Dihydroxybenzoate + NADP+ + H2O (R01298, EC 1.14.13.2). Catalysed by p-hydroxybenzoate 3-monooxygenase: pobA (KI616_13565).
- 2,3-Dihydroxytoluene => 2-Hydroxy-6-keto-2,4-heptadienoate. 2,3-Dihydroxytoluene + Oxygen <=> 2-Hydroxy-6-keto-2,4-heptadienoate (R04089, EC 1.13.11.2). Catalysed by catechol 2,3-dioxygenase: KI616_01985.
- Toluene => o-Cresol. Toluene + Oxygen + NADH + H+ <=> o-Cresol + NAD+ + H2O (R03560, EC 1.14.13.243). Catalysed by phenol/toluene 2-monooxygenase (NADH) P3/A3: KI616_02005; phenol/toluene 2-monooxygenase (NADH) P1/A1: KI616_02015; phenol/toluene 2-monooxygenase (NADH) P2/A2: KI616_02010; phenol/toluene 2-monooxygenase (NADH) P4/A4: KI616_02000; phenol/toluene 2-monooxygenase (NADH) P5/A5: KI616_01995; phenol/toluene 2-monooxygenase (NADH) P0/A0: KI616_02020.
- o-Cresol => 2,3-Dihydroxytoluene. o-Cresol + Oxygen + NADH + H+ <=> 2,3-Dihydroxytoluene + NAD+ + H2O (R03608, EC 1.14.13.243). Catalysed by phenol/toluene 2-monooxygenase (NADH) P3/A3: KI616_02005; phenol/toluene 2-monooxygenase (NADH) P1/A1: KI616_02015; phenol/toluene 2-monooxygenase (NADH) P2/A2: KI616_02010; phenol/toluene 2-monooxygenase (NADH) P4/A4: KI616_02000; phenol/toluene 2-monooxygenase (NADH) P5/A5: KI616_01995; phenol/toluene 2-monooxygenase (NADH) P0/A0: KI616_02020.
- Toluene => 3-Cresol. Toluene + Oxygen + NADPH + H+ <=> 3-Cresol + NADP+ + H2O (R03562, EC 1.14.13.-). Catalysed by toluene monooxygenase system protein A: KI616_01925; toluene monooxygenase system protein B: KI616_01920; toluene monooxygenase system ferredoxin subunit: KI616_01915; toluene monooxygenase system protein D: KI616_01910; toluene monooxygenase system protein E: KI616_01905; toluene monooxygenase electron transfer component: KI616_01900.
- 3-Hydroxybenzaldehyde => 3-Hydroxybenzoate. 3-Hydroxybenzaldehyde + NAD+ + H2O <=> 3-Hydroxybenzoate + NADH + H+ (R07667, EC 1.2.1.28). Catalysed by benzaldehyde dehydrogenase (NAD): KI616_02470, KI616_20700, KI616_24720.
- Toluene => 4-Cresol. Toluene + NADH + H+ + Oxygen <=> 4-Cresol + NAD+ + H2O (R05666, EC 1.14.13.236). Catalysed by toluene monooxygenase system protein A: KI616_01925; toluene monooxygenase system protein B: KI616_01920; toluene monooxygenase system ferredoxin subunit: KI616_01915; toluene monooxygenase system protein D: KI616_01910; toluene monooxygenase system protein E: KI616_01905; toluene monooxygenase electron transfer component: KI616_01900.
- 2-Hydroxy-5-carboxymethylmuconate semialdehyde => 5-Carboxymethyl-2-hydroxymuconate. 2-Hydroxy-5-carboxymethylmuconate semialdehyde + NADP+ + H2O <=> 5-Carboxymethyl-2-hydroxymuconate + NADPH + H+ (R04419, EC 1.1.1.312). Catalysed by 2-hydroxy-4-carboxymuconate semialdehyde hemiacetal dehydrogenase: KI616_18165.
- Phenol => 4-Hydroxybenzoate. 4-Hydroxybenzoate <=> Phenol + CO2 (R01238, EC 4.1.1.61). Catalysed by flavin prenyltransferase: KI616_25740.
- 3-Vinylcatechol => 2-Hydroxy-6-oxoocta-2,4,7-trienoate. 3-Vinylcatechol + Oxygen <=> 2-Hydroxy-6-oxoocta-2,4,7-trienoate (R05404, EC 1.13.11.2). Catalysed by catechol 2,3-dioxygenase: KI616_01985.
- 2-Hydroxy-6-oxoocta-2,4,7-trienoate => Acrylic acid + 2-Hydroxy-2,4-pentadienoate. 2-Hydroxy-6-oxoocta-2,4,7-trienoate + H2O <=> 2-Hydroxy-2,4-pentadienoate + Acrylic acid (R05362, EC 3.7.1.9). Catalysed by 2-hydroxymuconate-semialdehyde hydrolase: KI616_01970.
- 3-(3-Hydroxyphenyl)propanoic acid => 3-(2,3-Dihydroxyphenyl)propanoate. 3-(3-Hydroxyphenyl)propanoic acid + Oxygen + NADH + H+ <=> 3-(2,3-Dihydroxyphenyl)propanoate + H2O + NAD+ (R06786, EC 1.14.13.127). Catalysed by 3-(3-hydroxy-phenyl)propionate hydroxylase: KI616_05710, KI616_11670, KI616_22730.
- Phenylpropanoate => cis-3-(Carboxy-ethyl)-3,5-cyclo-hexadiene-1,2-diol. Phenylpropanoate + Oxygen + NADH + H+ <=> cis-3-(Carboxy-ethyl)-3,5-cyclo-hexadiene-1,2-diol + NAD+ (R06782, EC 1.14.12.19). Catalysed by 3-phenylpropionate/trans-cinnamate dioxygenase ferredoxin reductase component: KI616_18065; 3-phenylpropionate/trans-cinnamate dioxygenase ferredoxin component: KI616_20595.
- 1-Methylnaphthalene => cis-1,2-Dihydroxy-1,2-dihydro-8-methylnaphthalene. 1-Methylnaphthalene + Oxygen + NADH + H+ <=> cis-1,2-Dihydroxy-1,2-dihydro-8-methylnaphthalene + NAD+ (R06909, EC 1.14.12.12). Catalysed by naphthalene 1,2-dioxygenase ferredoxin component: KI616_03145.
- 1-Hydroxymethylnaphthalene => 1-Naphthaldehyde. 1-Hydroxymethylnaphthalene + NAD+ <=> 1-Naphthaldehyde + NADH + H+ (R06917, EC 1.1.1.1). Catalysed by S-(hydroxymethyl)glutathione dehydrogenase / alcohol dehydrogenase: KI616_21340; alcohol dehydrogenase, propanol-preferring: KI616_18670.
- (2-Naphthyl)methanol => 2-Naphthaldehyde. (2-Naphthyl)methanol + NAD+ <=> 2-Naphthaldehyde + NADH + H+ (R06927, EC 1.1.1.1). Catalysed by S-(hydroxymethyl)glutathione dehydrogenase / alcohol dehydrogenase: KI616_21340; alcohol dehydrogenase, propanol-preferring: KI616_18670.
- Nitrobenzene => Catechol. Nitrobenzene + Oxygen + NADH + H+ <=> Catechol + Nitrite + NAD+ (R07706, EC 1.14.12.23). Catalysed by naphthalene 1,2-dioxygenase ferredoxin component: KI616_03145.
- 2,4-Dinitrotoluene => 4-Methyl-5-nitrocatechol. 2,4-Dinitrotoluene + NADH + Oxygen + H+ <=> 4-Methyl-5-nitrocatechol + NAD+ + Nitrite (R09233, EC 1.14.12.24). Catalysed by naphthalene 1,2-dioxygenase ferredoxin component: KI616_03145.

[Modules complete in this genome]
- Homoprotocatechuate degradation, homoprotocatechuate => 2-oxohept-3-enedioate (M00533)
- Benzene degradation, benzene => catechol (M00548)
- Catechol meta-cleavage, catechol => acetyl-CoA / 4-methylcatechol => propanoyl-CoA (M00569)
- Phthalate degradation, phthalate => protocatechuate (M00623)
